One subsystem of AGORA2 Escherichia coli FRIK523, a genome-scale metabolic model of Escherichia coli FRIK523, version 2.01: 45 reactions and 73 genes.

1. 1-Pyrroline-4-hydroxy-2-carboxylate aminohydrolase (decyclizing), EC 3.5.4.22
   1-Pyrroline-4-hydroxy-2-carboxylate + H2O + H+ <=> 2,5-Dioxopentanoate + Ammonium  (cytosol)
   Genes: BC86_RS03820

2. 5-deoxyadenosine nuclosidase
   5-Deoxyadenosine + H2O => 5-deoxyribose + Adenine  (cytosol)

3. Trans-aconitate methyltransferase, EC 2.1.1.144
   trans-Aconitate + S-Adenosyl-L-methionine => E-3-carboxy-2-pentenedioate 6-methyl ester + S-Adenosyl-L-homocysteine  (cytosol)
   Genes: BC86_RS12305 or WP_001286577.1

4. S-Adenosyl-L-methionine:[myelin-basic-protein]-arginine N-omega methyltransferase
   S-Adenosyl-L-methionine + [Myeline basic protein] L-arginine <=> S-Adenosyl-L-homocysteine + H+ + [Myeline basic protein] N(omega)-methyl-L-arginine  (cytosol)
   Genes: WP_000096047.1

5. acetylornithine transaminase, EC 2.6.1.11
   N(2)-acetyl-L-ornithine + 2-Oxoglutarate <=> 2-acetamido-5-oxopentanoate + L-glutamate  (cytosol)
   Genes: 1005482.3.4959_7.peg

6. glutamate 5-kinase, EC 2.7.2.11
   ATP + L-glutamate => ADP + L-Glutamate 5-phosphate  (cytosol)
   Genes: 1005482.3.504.peg

7. Glutamate-5-semialdehyde dehydrogenase, reversible, EC 1.2.1.41
   L-Glutamate 5-phosphate + H+ + NADPH <=> L-Glutamate 5-semialdehyde + NADP+ + phosphate  (cytosol)
   Genes: BC86_RS02785

8. ornithine transacetylase, EC 2.3.1.35
   N(2)-acetyl-L-ornithine + L-glutamate <=> N-acetyl-L-glutamate(2-) + Ornithine  (cytosol)
   Genes: 1005482.3.4958.peg

9. acetylglutamate kinase, EC 2.7.2.8
   N-acetyl-L-glutamate(2-) + ATP => N-acetyl-L-gamma-glutamyl phosphate(3-) + ADP  (cytosol)
   Genes: (BC86_RS26405 or WP_001295507.1) or (BC86_RS26405 or WP_001295507.1)

10. L-Arginine:glycine amidinotransferase
   4-Aminobutanoate + L-arginine <=> 4-Guanidinobutanoate + Ornithine  (cytosol)
   Genes: BC86_RS06235 or BC86_RS26345 or BC86_RS29230 or BC86_RS18595

11. 4-Guanidinobutanoate amidinohydrolase
   4-Guanidinobutanoate + H2O <=> 4-Aminobutanoate + Urea  (cytosol)
   Genes: WP_001301830.1 or BC86_RS03410

12. urease, EC 3.5.1.5
   H2O + 2 H+ + Urea => CO2 + 2 Ammonium  (cytosol)
   Genes: (BC86_RS08170 and BC86_RS08175 and BC86_RS08165) or ((BC86_RS08180 or WP_000966485.1) and (BC86_RS08190 or WP_001021389.1) and BC86_RS08160 and (WP_001142971.1 or BC86_RS08185))

13. Adenosylmethionine Decarboxylase, EC 4.1.1.50
   S-Adenosyl-L-methionine + H+ => S-Adenosylmethioninamine + CO2  (cytosol)
   Genes: BC86_RS01965

14. allophanate hydrolase, EC 3.5.1.54
   Allophanate + H2O + 3 H+ => 2 CO2 + 2 Ammonium  (cytosol)
   Genes: BC86_RS05280 and BC86_RS05285

15. amidase, EC 3.5.1.4
   4-Guanidinobutanamide + H2O => 4-Guanidinobutanoate + Ammonium  (cytosol)
   Genes: BC86_RS02665

16. amidase, EC 3.5.1.4
   H2O + 2-Phenylacetamide => Ammonium + phenylacetate  (cytosol)
   Genes: BC86_RS02665

17. amidase, EC 3.5.1.4
   Acetamide + H2O => Acetate + Ammonium  (cytosol)
   Genes: BC86_RS02665

18. amidase, EC 3.5.1.4
   Acrylamide + H2O => acrylate + Ammonium  (cytosol)
   Genes: BC86_RS02665

19. arginine decarboxylase, EC 4.1.1.19
   L-arginine + H+ => agmatinium(2+) + CO2  (cytosol)
   Genes: BC86_RS27740 or BC86_RS21135 or (WP_000978640.1 or WP_001295380.1)

20. agmatinase, EC 3.5.3.11
   agmatinium(2+) + H2O => Putrescine + Urea  (cytosol)
   Genes: BC86_RS21125 or WP_000105566.1

21. Spermidine:putrescine 4-aminobutyltransferase
   Putrescine + Spermidine <=> trimethylenediaminium + Homospermidine  (cytosol)
   Genes: BC86_RS26300 or WP_001301705.1

22. Putrescine:putrescine 4-aminobutyltransferase (ammonia-forming)
   2 Putrescine <=> Homospermidine + Ammonium  (cytosol)
   Genes: BC86_RS26300 or WP_001301705.1

23. Putrescine Transaminase, EC 2.6.1.29
   2-Oxoglutarate + Putrescine => 4-Aminobutanal + L-glutamate  (cytosol)
   Genes: WP_001303670.1 or BC86_RS21860

24. Arginine racemase
   L-arginine <=> D-arginine  (cytosol)
   Genes: BC86_RS18025 or BC86_RS26235

25. Arginine succinyltransferase, EC 2.3.1.109
   L-arginine + Succinyl-CoA => CoA + H+ + N2-Succinyl-L-arginine  (cytosol)
   Genes: BC86_RS13900 or WP_000989419.1

26. Succinylarginine dihydrolase, EC 2.6.1.69
   2 H2O + 2 H+ + N2-Succinyl-L-arginine => CO2 + 2 Ammonium + N2-Succinyl-L-ornithine  (cytosol)
   Genes: BC86_RS13890 or WP_000995025.1

27. Succinylornithine transaminase, EC 2.6.1.81
   2-Oxoglutarate + N2-Succinyl-L-ornithine => L-glutamate + N2-Succinyl-L-glutamate 5-semialdehyde  (cytosol)
   Genes: BC86_RS13905

28. Succinylglutamic semialdehyde dehydrogenase, EC 1.2.1.71
   H2O + NAD+ + N2-Succinyl-L-glutamate 5-semialdehyde => 2 H+ + NADH + N2-Succinyl-L-glutamate  (cytosol)
   Genes: BC86_RS13895

29. Succinylglutamate desuccinylase, EC 3.5.1.96
   H2O + N2-Succinyl-L-glutamate => L-glutamate + Succinate  (cytosol)
   Genes: (WP_000368529.1 or BC86_RS13885) or (WP_000368529.1 or BC86_RS13885)

30. Carbamate kinase
   ATP + CO2 + Ammonium => ADP + Carbamoyl phosphate + 2 H+  (cytosol)
   Genes: WP_000855395.1 or WP_000038002.1 or BC86_RS04425 or WP_000661633.1 or BC86_RS03315

31. N-acetylornithine carbamoyltransferase, EC 2.1.3.9
   N(2)-acetyl-L-ornithine + Carbamoyl phosphate => N-Acetyl-L-citrulline + phosphate  (cytosol)
   Genes: BC86_RS21115 or WP_000098609.1 or BC86_RS18600 or WP_000087269.1

32. Creatinine iminohydrolase
   creatinine + H2O + H+ <=> N-Methylhydantoin + Ammonium  (cytosol)
   Genes: WP_001176295.1 or BC86_RS11040

33. L-Erythro-4-Hydroxyglutamate:2-Oxoglutarate Aminotransferase, EC 2.6.1.1
   2-Oxoglutarate + erythro-4-hydroxy-L-glutamate(1-) => 4-hydroxy-2-oxoglutarate(2-) + L-glutamate  (cytosol)
   Genes: BC86_RS06800

34. 2-dehydro-3-deoxy-phosphogluconate aldolase, EC 4.1.2.14
   4-hydroxy-2-oxoglutarate(2-) <=> glyoxylate + Pyruvate  (cytosol)
   Genes: (BC86_RS14470 and BC86_RS14470) or BC86_RS14470

35. gamma-glutamyl-gamma aminobutyric acid dehydrogenase, EC 1.2.1.-
   gamma-glutamyl-gamma-butyraldehyde + H2O + NADP+ <=> gamma-glutamyl-gamma aminobutyric acid + 2 H+ + NADPH  (cytosol)
   Genes: BC86_RS11190 or (BC86_RS23580 or WP_000799956.1)

36. Gamma-glutamyl-gamma aminobutyric acid dehydrogenase, NAD, EC 1.2.1.-
   gamma-glutamyl-gamma-butyraldehyde + H2O + NAD+ <=> gamma-glutamyl-gamma aminobutyric acid + 2 H+ + NADH  (cytosol)
   Genes: BC86_RS11190 or (BC86_RS23580 or WP_000799956.1)

37. methylthioadenosine nucleosidase, EC 3.2.2.16
   5-Methylthioadenosine + H2O => 5-Methylthio-D-ribose + Adenine  (cytosol)
   Genes: BC86_RS02165 and BC86_RS02165

38. L-ProlineNADP+ 5-oxidoreductase, EC 1.5.1.2
   NADP+ + L-proline <=> 1-Pyrroline-5-carboxylate + 2 H+ + NADPH  (cytosol)
   Genes: WP_001301911.1 or BC86_RS03655

39. L-ProlineNAD+ 5-Oxidoreductase, EC 1.5.1.2, 1.5.99.8
   NAD+ + L-proline => 1-Pyrroline-5-carboxylate + 2 H+ + NADH  (cytosol)
   Genes: BC86_RS03655 or WP_001301911.1

40. Proline Dehydrogenase, EC 1.5.-.-, 1.5.99.8
   FAD + L-proline => 1-Pyrroline-5-carboxylate + FADH2 + H+  (cytosol)
   Genes: BC86_RS07835

41. Proline dehydrogenase (trans-4-Hydroxy-L-proline), EC 1.5.99.8
   trans-4-hydroxy-L-proline + FAD <=> L-1-Pyrroline-3-hydroxy-5-carboxylate + FADH2 + H+  (cytosol)
   Genes: BC86_RS07835

42. Glutathionylspermidine amidase, EC 3.5.1.78
   Glutathionylspermidine + H2O => Reduced glutathione + Spermidine  (cytosol)
   Genes: BC86_RS21430

43. Glutathionylspermidine synthetase, EC 6.3.1.8
   ATP + Reduced glutathione + Spermidine => ADP + Glutathionylspermidine + H+ + phosphate  (cytosol)
   Genes: BC86_RS21430

44. Spermidine acetyltransferase, EC 2.3.1.57
   Acetyl-CoA + Spermidine => N(1)-acetylspermidinium(2+) + CoA + H+  (cytosol)
   Genes: BC86_RS13050 or WP_001138581.1

45. Spermidine acetyltransferase (N8), EC 2.3.1.57, 2.6.1.29
   Acetyl-CoA + Spermidine => CoA + H+ + N(8)-acetylspermidinium(2+)  (cytosol)
   Genes: BC86_RS13050 or WP_001138581.1

Genes: BC86_RS03820, WP_001301830.1, BC86_RS03410, BC86_RS26405, WP_001295507.1, BC86_RS21115, WP_000098609.1, BC86_RS18600, WP_000087269.1, BC86_RS12305, WP_001286577.1, 1005482.3.4959_7.peg, BC86_RS01965, BC86_RS21125, WP_000105566.1, BC86_RS05280, BC86_RS05285, BC86_RS02665, BC86_RS06235, BC86_RS26345, BC86_RS29230, BC86_RS18595, BC86_RS27740, BC86_RS21135, WP_000978640.1, WP_001295380.1, BC86_RS18025, BC86_RS26235, BC86_RS13900, WP_000989419.1, WP_000855395.1, WP_000038002.1, BC86_RS04425, WP_000661633.1, BC86_RS03315, WP_001176295.1, BC86_RS11040, BC86_RS14470, BC86_RS06800, BC86_RS02785, BC86_RS11190, BC86_RS23580, WP_000799956.1, 1005482.3.504.peg, BC86_RS21430, WP_000096047.1, BC86_RS02165, 1005482.3.4958.peg, WP_001301911.1, BC86_RS03655, BC86_RS07835, BC86_RS26300, WP_001301705.1, WP_001303670.1, BC86_RS21860, BC86_RS13890, WP_000995025.1, WP_000368529.1, BC86_RS13885, BC86_RS13895, BC86_RS13905, BC86_RS13050, WP_001138581.1, BC86_RS08170, BC86_RS08175, BC86_RS08165, BC86_RS08180, WP_000966485.1, BC86_RS08190, WP_001021389.1, BC86_RS08160, WP_001142971.1, BC86_RS08185

Subsystem: Arginine and proline metabolism